A KEGG organism pathway
Organism: Enterococcus faecium Aus0004 (Prokaryotes > Bacteria > Bacilli > Enterococcus)
The steps and any description are KEGG's general ones. This genome's genes are matched to them by orthology.

Reaction sequence 1 (genes listed for only part of it):
1) Malonyl-[acyl-carrier protein] => Malonyl-[acp] methyl ester. Reaction R09543. No gene is listed for this step.
2) Malonyl-[acp] methyl ester => 3-Ketoglutaryl-[acp] methyl ester. Malonyl-[acp] methyl ester + Malonyl-[acyl-carrier protein] <=> 3-Ketoglutaryl-[acp] methyl ester + CO2 + Acyl-carrier protein (R10115, EC 2.3.1.179). Catalysed by 3-oxoacyl-[acyl-carrier-protein] synthase II: fabF (EFAU004_01320).
3) 3-Ketoglutaryl-[acp] methyl ester => 3-Hydroxyglutaryl-[acp] methyl ester. 3-Ketoglutaryl-[acp] methyl ester + NADPH + H+ <=> 3-Hydroxyglutaryl-[acp] methyl ester + NADP+ (R10116, EC 1.1.1.100). Catalysed by 3-oxoacyl-[acyl-carrier protein] reductase: EFAU004_01321, EFAU004_00167.
4) 3-Hydroxyglutaryl-[acp] methyl ester => Enoylglutaryl-[acp] methyl ester. 3-Hydroxyglutaryl-[acp] methyl ester <=> Enoylglutaryl-[acp] methyl ester + H2O (R10117, EC 4.2.1.59). Catalysed by 3-hydroxyacyl-[acyl-carrier-protein] dehydratase: fabZ1 (EFAU004_01025), fabZ2 (EFAU004_01318).
5) Enoylglutaryl-[acp] methyl ester => Glutaryl-[acp] methyl ester. Enoylglutaryl-[acp] methyl ester + NADPH + H+ <=> Glutaryl-[acp] methyl ester + NADP+ (R10118, EC 1.3.1.10). Catalysed by enoyl-[acyl-carrier protein] reductase I: fabI (EFAU004_01026).
6) Glutaryl-[acp] methyl ester => 3-Ketopimeloyl-[acp] methyl ester. Glutaryl-[acp] methyl ester + Malonyl-[acyl-carrier protein] <=> 3-Ketopimeloyl-[acp] methyl ester + CO2 + Acyl-carrier protein (R10119, EC 2.3.1.179). Catalysed by 3-oxoacyl-[acyl-carrier-protein] synthase II: fabF.
7) 3-Ketopimeloyl-[acp] methyl ester => 3-Hydroxypimeloyl-[acp] methyl ester. 3-Ketopimeloyl-[acp] methyl ester + NADPH + H+ <=> 3-Hydroxypimeloyl-[acp] methyl ester + NADP+ (R10120, EC 1.1.1.100). Catalysed by 3-oxoacyl-[acyl-carrier protein] reductase: EFAU004_01321, EFAU004_00167.
8) 3-Hydroxypimeloyl-[acp] methyl ester => Enoylpimeloyl-[acp] methyl ester. 3-Hydroxypimeloyl-[acp] methyl ester <=> Enoylpimeloyl-[acp] methyl ester + H2O (R10121, EC 4.2.1.59). Catalysed by 3-hydroxyacyl-[acyl-carrier-protein] dehydratase: fabZ1, fabZ2.
9) Enoylpimeloyl-[acp] methyl ester => Pimeloyl-[acyl-carrier protein] methyl ester. Enoylpimeloyl-[acp] methyl ester + NADPH + H+ <=> Pimeloyl-[acyl-carrier protein] methyl ester + NADP+ (R10122, EC 1.3.1.10). Catalysed by enoyl-[acyl-carrier protein] reductase I: fabI.
10) Pimeloyl-[acyl-carrier protein] methyl ester => Pimeloyl-[acyl-carrier protein]. Reaction R09725. No gene is listed for this step.

Further reactions:
Biotin => Biotinyl-5'-AMP. ATP + Biotin <=> Diphosphate + Biotinyl-5'-AMP (R01074, EC 6.3.4.15). Catalysed by BirA family transcriptional regulator, biotin operon repressor / biotin---[acetyl-CoA-carboxylase] ligase: EFAU004_02836.
Biotinyl-5'-AMP => Holo-[carboxylase]. Biotinyl-5'-AMP + Apo-[carboxylase] <=> AMP + Holo-[carboxylase] (R05145, EC 6.3.4.15). Catalysed by BirA family transcriptional regulator, biotin operon repressor / biotin---[acetyl-CoA-carboxylase] ligase: EFAU004_02836.

Name of this pathway: Biotin metabolism - Enterococcus faecium Aus0004
KEGG pathway efc00780
Class: Metabolism > Metabolism of cofactors and vitamins
